One subsystem of CP076683 (sDiegoMart/coralme), a genome-scale metabolic model of an organism or community that the file does not name: 46 reactions and 55 genes.
The model file names no subsystems; reactions are grouped by the subsystem or pathway that their identifiers have in BiGG, VMH, KEGG or MetaCyc, so a group may be only a fragment of its pathway.

1. Glycine transport via ABC system
   ATP [cytosol] + H2O [cytosol] + Glycine [periplasm] -> ADP [cytosol] + Phosphate [cytosol] + H+ [cytosol] + Glycine [cytosol]
   Genes: G_PA14_14100
   MetaNetX MNXR100367

2. GLYCLTt4pprev
   Sodium [periplasm] + Glycolate [periplasm] <-> Sodium [cytosol] + Glycolate [cytosol]
   Genes: G_PA14_22350

3. Octadecanoate transport via proton symport
   H+ [periplasm] + Octadecanoate (n-C18:0) [periplasm] -> H+ [cytosol] + Octadecanoate (n-C18:0) [cytosol]
   Genes: G_PA14_27920
   MetaNetX MNXR102142

4. Octadecenoate transport via proton symport
   H+ [periplasm] + Octadecenoate (n-C18:1) [periplasm] -> H+ [cytosol] + Octadecenoate (n-C18:1) [cytosol]
   Genes: G_PA14_27920
   MetaNetX MNXR102143

5. transport of malonate [extraorganism-cytosol](secondary symport)
   Sodium [extracellular space] + Malonate [extracellular space] <-> Sodium [cytosol] + Malonate [cytosol]
   Genes: G_PA14_02630 and G_PA14_02640

6. D-mannitol transport via ABC system, EC 3.6.3.-
   ATP [cytosol] + H2O [cytosol] + D-Mannitol [extracellular space] -> ADP [cytosol] + Phosphate [cytosol] + H+ [cytosol] + D-Mannitol [cytosol]
   Genes: G_PA14_34420 and G_PA14_34410 and G_PA14_34390 and G_PA14_34370

7. Dipeptide transport via ABC system (ala-gly), EC 3.6.3.23, 3.A.1.5.-
   ATP [cytosol] + H2O [cytosol] + L-alanylglycine [extracellular space] -> ADP [cytosol] + Phosphate [cytosol] + H+ [cytosol] + L-alanylglycine [cytosol]
   Genes: G_PA14_58440 and G_PA14_58450 and G_PA14_58470 and G_PA14_58490

8. Itaconate transport via proton symport
   2 H+ [extracellular space] + Itaconate [extracellular space] <-> 2 H+ [cytosol] + Itaconate [cytosol]
   Genes: G_PA14_52840 and G_PA14_52820 and G_PA14_52810

9. rJB00222, EC 3.6.3.-
   ATP [cytosol] + H2O [cytosol] + D-Sorbitol [extracellular space] <-> ADP [cytosol] + Phosphate [cytosol] + H+ [cytosol] + Sorbitol [cytosol]
   Genes: G_PA14_34370 and G_PA14_34390 and G_PA14_34410 and G_PA14_34420

10. Dipeptide transport via ABC system (gly-glu)
   ATP [cytosol] + H2O [cytosol] + gly-glu-L [extracellular space] -> ADP [cytosol] + Phosphate [cytosol] + H+ [cytosol] + gly-glu-L [cytosol]
   Genes: G_PA14_58440 and G_PA14_58450 and G_PA14_58470 and G_PA14_58490

11. Dipeptide transport via ABC system (gly-pro-L), EC 3.A.1.5.-
   ATP [cytosol] + H2O [cytosol] + gly-pro-L [extracellular space] -> ADP [cytosol] + Phosphate [cytosol] + H+ [cytosol] + gly-pro-L [cytosol]
   Genes: G_PA14_58440 and G_PA14_58450 and G_PA14_58470 and G_PA14_58490

12. PQS release
   2-heptyl-3-hydroxy-4-quinolone [cytosol] <-> 2-heptyl-3-hydroxy-4-quinolone [extracellular space]

13. phosphonate transport via ABC system, EC 2.7.8.37, 3.6.3.28
   ATP [cytosol] + H2O [cytosol] + Phosphonate [extracellular space] -> ADP [cytosol] + Phosphate [cytosol] + H+ [cytosol] + Phosphonate [cytosol]
   Genes: G_PA14_21160 and G_PA14_21175 and G_PA14_21150 and G_PA14_21140

14. MOPS transport via ABC system, EC 3.6.3.-
   ATP [cytosol] + H2O [cytosol] + MOPS [extracellular space] -> ADP [cytosol] + Phosphate [cytosol] + H+ [cytosol] + MOPS [cytosol]
   Genes: (G_PA14_34770 and G_PA14_34780 and G_PA14_34790) or (G_PA14_19570 and G_PA14_19580)

15. rJB00285
   cis-2-Decenoic acid [cytosol] -> cis-2-Decenoic acid [extracellular space]

16. rJB00237
   Sodium [extracellular space] + Citraconate [extracellular space] <-> Sodium [cytosol] + Citraconate [cytosol]
   Genes: (G_PA14_52840 and G_PA14_52820 and G_PA14_52810) or (G_PA14_52810 and G_PA14_52820 and G_PA14_52840)

17. THMPPtex
   Thiamine diphosphate [extracellular space] <-> Thiamine diphosphate [cytosol]

18. BTDD_SStex
   (2S,3S)-Butane-2,3-diol [extracellular space] <-> (2S,3S)-Butane-2,3-diol [periplasm]

19. BTDDtpp_SS
   (2S,3S)-Butane-2,3-diol [periplasm] <-> (2S,3S)-Butane-2,3-diol [cytosol]

20. BTDD_mesotex
   Meso-2,3-Butanediol [extracellular space] <-> Meso-2,3-Butanediol [periplasm]

21. BTDDtpp_meso
   Meso-2,3-Butanediol [periplasm] <-> Meso-2,3-Butanediol [cytosol]

22. DODECtex
   n-Dodecane [extracellular space] <-> n-Dodecane [periplasm]

23. DODECtpp
   n-Dodecane [periplasm] <-> n-Dodecane [cytosol]

24. TETDECtex
   n-Tetradecane [extracellular space] <-> n-Tetradecane [periplasm]

25. TETDECtpp
   n-Tetradecane [periplasm] <-> n-Tetradecane [cytosol]

26. HEXDECtex
   n-Hexadecane [extracellular space] <-> n-Hexadecane [periplasm]

27. HEXDECtpp
   n-Hexadecane [periplasm] <-> n-Hexadecane [cytosol]

28. ACGLUtex
   N-Acetyl-L-glutamate [extracellular space] <-> N-Acetyl-L-glutamate [periplasm]

29. ACGLUtpp
   N-Acetyl-L-glutamate [periplasm] <-> N-Acetyl-L-glutamate [cytosol]

30. H+-translocating NADH:quinone oxidoreductase, EC 1.6.5.-
   2 H+ [cytosol] + NADH [cytosol] + Ubiquinone-8 [cytosol] -> NAD+ [cytosol] + H+ [periplasm] + Ubiquinol-8 [cytosol]
   Genes: G_PA14_25280 and G_PA14_25305 and G_PA14_25320 and G_PA14_25330 and G_PA14_25340 and G_PA14_25350

31. H+-translocating NADH:quinone oxidoreductase, EC 1.6.5.-
   2 H+ [cytosol] + NADH [cytosol] + Ubiquinone-9 [cytosol] -> NAD+ [cytosol] + H+ [periplasm] + Ubiquinol-9 [cytosol]
   Genes: G_PA14_25280 and G_PA14_25305 and G_PA14_25320 and G_PA14_25330 and G_PA14_25340 and G_PA14_25350

32. PYOH2tex
   reduced pyocyanin [cytosol] -> reduced pyocyanin [extracellular space]

33. PYOtex
   pyocyanin [extracellular space] -> pyocyanin [cytosol]

34. PCAtex
   phenazine-1-carboxylic acid [extracellular space] -> phenazine-1-carboxylic acid [cytosol]

35. PCAH2tex
   reduced phenazine-1-carboxylic acid [cytosol] -> reduced phenazine-1-carboxylic acid [extracellular space]

36. TYMtpp
   Tyramine [periplasm] <-> Tyramine [cytosol]

37. CIO3pp_q8, EC 1.10.3.-
   0.5 O2 [cytosol] + 3 H+ [cytosol] + Ubiquinol-8 [cytosol] -> H2O [cytosol] + 3 H+ [periplasm] + Ubiquinone-8 [cytosol]
   Genes: G_PA14_13030 and G_PA14_13040 Closed in the default model.

38. CIO3pp_q9, EC 1.10.3.-
   0.5 O2 [cytosol] + 3 H+ [cytosol] + Ubiquinol-9 [cytosol] -> H2O [cytosol] + 3 H+ [periplasm] + Ubiquinone-9 [cytosol]
   Genes: G_PA14_13030 and G_PA14_13040 Closed in the default model.

39. Transport of 23dhbzs (to cytosol)
   2,3-dihydroxybenzoylserine [periplasm] -> 2,3-dihydroxybenzoylserine [cytosol]

40. rJB00271, EC 1.10.2.2
   2 H+ [cytosol] + 2 Ferricytochrome c [cytosol] + Ubiquinol-9 [cytosol] <-> 2 H+ [periplasm] + 2 Ferrocytochrome c [cytosol] + Ubiquinone-9 [cytosol]
   Genes: G_PA14_57570 and G_PA14_57560 and G_PA14_57540

41. Cytochrome c peroxidase, EC 1.11.1.5
   2 Ferrocytochrome c [cytosol] + Hydrogen peroxide [periplasm] -> 2 H2O [periplasm] + 2 Ferricytochrome c [cytosol]
   Genes: G_PA14_60700

42. NIR1, EC 1.7.99.1, 1.7.2.1
   H+ [periplasm] + Ferrocytochrome c [cytosol] + Nitrite [periplasm] -> H2O [periplasm] + Ferricytochrome c [cytosol] + Nitric oxide [periplasm]
   Genes: (G_PA14_06750 and G_PA14_06740) or (G_PA14_06750 and G_PA14_06730)

43. NORRDX1, EC 1.7.2.5
   2 Ferrocytochrome c [cytosol] + 2 Nitric oxide [periplasm] -> H2O [periplasm] + 2 Ferricytochrome c [cytosol] + Nitrous oxide [periplasm]
   Genes: G_PA14_06810 and G_PA14_06830 and G_PA14_06840 and G_PA14_06740

44. CYTCBB4pp_1, EC 1.9.3.1
   0.5 O2 [cytosol] + 4 H+ [cytosol] + 2 Ferrocytochrome c [cytosol] -> H2O [cytosol] + 4 H+ [periplasm] + 2 Ferricytochrome c [cytosol]
   Genes: G_PA14_44400 and G_PA14_44390 and G_PA14_44380 and G_PA14_44370 and G_PA14_72460 Closed in the default model.

45. CYTCBB4pp_2, EC 1.9.3.1
   0.5 O2 [cytosol] + 4 H+ [cytosol] + 2 Ferrocytochrome c [cytosol] -> H2O [cytosol] + 4 H+ [periplasm] + 2 Ferricytochrome c [cytosol]
   Genes: G_PA14_44360 and G_PA14_44390 and G_PA14_44350 and G_PA14_44340 and G_PA14_72460 Closed in the default model.

46. CYTCAA6pp, EC 1.9.3.1
   0.5 O2 [cytosol] + 6 H+ [cytosol] + 2 Ferrocytochrome c [cytosol] -> H2O [cytosol] + 6 H+ [periplasm] + 2 Ferricytochrome c [cytosol]
   Genes: G_PA14_01290 and G_PA14_01300 and G_PA14_01310 and G_PA14_01320 and G_PA14_72460 Closed in the default model.

Genes: G_PA14_14100, G_PA14_22350, G_PA14_27920, G_PA14_02630, G_PA14_02640, G_PA14_34420, G_PA14_34410, G_PA14_34390, G_PA14_34370, G_PA14_58440, G_PA14_58450, G_PA14_58470, G_PA14_58490, G_PA14_52840, G_PA14_52820, G_PA14_52810, G_PA14_57570, G_PA14_57560, G_PA14_57540, G_PA14_60700, G_PA14_21160, G_PA14_21175, G_PA14_21150, G_PA14_21140, G_PA14_34770, G_PA14_34780, G_PA14_34790, G_PA14_19570, G_PA14_19580, G_PA14_06750, G_PA14_06740, G_PA14_06730, G_PA14_06810, G_PA14_06830, G_PA14_06840, G_PA14_25280, G_PA14_25305, G_PA14_25320, G_PA14_25330, G_PA14_25340, G_PA14_25350, G_PA14_44400, G_PA14_44390, G_PA14_44380, G_PA14_44370, G_PA14_72460, G_PA14_44360, G_PA14_44350, G_PA14_44340, G_PA14_01290, G_PA14_01300, G_PA14_01310, G_PA14_01320, G_PA14_13030, G_PA14_13040

Subsystem: Transport